Pathway: Metabolic pathways - Ectopseudomonas alcaliphila (part 3 of 9)
KEGG pathway pall01100
Organism: Ectopseudomonas alcaliphila (Prokaryotes > Bacteria > other Gammaproteobacteria > Ectopseudomonas)
Derived from the reference map by orthology, which does not show that the pathway is active here.

## PreQ1 biosynthesis, GTP => 7-Aminomethyl-7-deazaguanine (module M00988, complete in this genome)
Step 4: 2,5-Diamino-6-(5'-triphosphoryl-3',4'-trihydroxy-2'-oxopentyl)-amino-4-oxopyrimidine <=> 7,8-Dihydroneopterin 3'-triphosphate. 7,8-Dihydroneopterin 3'-triphosphate + H2O <=> 2,5-Diamino-6-(5'-triphosphoryl-3',4'-trihydroxy-2'-oxopentyl)-amino-4-oxopyrimidine (R04639, EC 3.5.4.16). Catalysed by GTP cyclohydrolase IA: UYA_14575, UYA_17295; GTP cyclohydrolase IB: UYA_24195.
Step 5: 7,8-Dihydroneopterin 3'-triphosphate <=> 6-Carboxy-5,6,7,8-tetrahydropterin. 7,8-Dihydroneopterin 3'-triphosphate + H2O <=> 6-Carboxy-5,6,7,8-tetrahydropterin + Acetaldehyde + Triphosphate (R09959, EC 4.1.2.50). Catalysed by 6-pyruvoyltetrahydropterin/6-carboxytetrahydropterin synthase: UYA_13920.
Step 6: 6-Carboxy-5,6,7,8-tetrahydropterin <=> 7-Carboxy-7-carbaguanine. 6-Carboxy-5,6,7,8-tetrahydropterin <=> 7-Carboxy-7-carbaguanine + Ammonia (R10002, EC 4.3.99.3). Catalysed by 7-carboxy-7-deazaguanine synthase: UYA_06060.
Step 7: 7-Carboxy-7-carbaguanine <=> 7-Cyano-7-carbaguanine. 2 ATP + Ammonia + 7-Carboxy-7-carbaguanine <=> 2 AMP + 2 Diphosphate + 7-Cyano-7-carbaguanine (R09978, EC 6.3.4.20). Catalysed by 7-cyano-7-deazaguanine synthase: UYA_06065.
Step 8: 7-Cyano-7-carbaguanine <=> 7-Aminomethyl-7-carbaguanine. 7-Aminomethyl-7-carbaguanine + 2 NADP+ <=> 7-Cyano-7-carbaguanine + 2 NADPH + 2 H+ (R07605, EC 1.7.1.13). Catalysed by 7-cyano-7-deazaguanine reductase: UYA_14340.

## Methylcitrate cycle (module M00982, complete in this genome)
Step 1: Oxaloacetate + Propanoyl-CoA <=> 2-Methylcitrate. 2-Methylcitrate + CoA <=> Propanoyl-CoA + Oxaloacetate + H2O (R00931, EC 2.3.3.5). Catalysed by 2-methylcitrate synthase: UYA_12970.
Step 2: 2-Methylcitrate <=> 2-Methyl-trans-aconitate. 2-Methylcitrate <=> 2-Methyl-trans-aconitate + H2O (R11263, EC 4.2.1.117). Catalysed by 2-methylcitrate dehydratase (2-methyl-trans-aconitate forming): UYA_12965.
Step 3: 2-Methyl-trans-aconitate <=> (Z)-But-2-ene-1,2,3-tricarboxylate (R11264, EC 5.3.3.-). Catalysed by 2-methylaconitate isomerase: UYA_12960.
Step 4: (Z)-But-2-ene-1,2,3-tricarboxylate <=> (2S,3R)-3-Hydroxybutane-1,2,3-tricarboxylate. (2S,3R)-3-Hydroxybutane-1,2,3-tricarboxylate <=> (Z)-But-2-ene-1,2,3-tricarboxylate + H2O (R04425, EC 4.2.1.99). Catalysed by aconitate hydratase 2 / 2-methylisocitrate dehydratase: UYA_10800; aconitate hydratase A / 2-methylisocitrate dehydratase: UYA_14460.
Step 5: (2S,3R)-3-Hydroxybutane-1,2,3-tricarboxylate <=> Succinate. (2S,3R)-3-Hydroxybutane-1,2,3-tricarboxylate <=> Pyruvate + Succinate (R00409, EC 4.1.3.30). Catalysed by isocitrate/methylisocitrate lyase: UYA_11335; methylisocitrate lyase: UYA_12975.
Step 6: Succinate <=> Fumarate. Reaction R02164 (UYA_13175, UYA_13170, UYA_13185, UYA_13180), as in step 8 of module M00009.
Step 7: Fumarate <=> (S)-Malate. Reaction R01082 (UYA_17150, UYA_08880), as in step 9 of module M00009.
Step 8: (S)-Malate <=> Oxaloacetate. Reaction R00361 (UYA_12520, UYA_16305, UYA_19195), as in step 10 of module M00009.

## Shikimate pathway, phosphoenolpyruvate + erythrose-4P => chorismate (module M00022, complete in this genome)
Step 1: Phosphoenolpyruvate + D-Erythrose 4-phosphate <=> 2-Dehydro-3-deoxy-D-arabino-heptonate 7-phosphate. Phosphoenolpyruvate + D-Erythrose 4-phosphate + H2O <=> 2-Dehydro-3-deoxy-D-arabino-heptonate 7-phosphate + Orthophosphate (R01826, EC 2.5.1.54). Catalysed by 3-deoxy-7-phosphoheptulonate synthase: UYA_12065, UYA_13055, UYA_15710.
Step 2: 2-Dehydro-3-deoxy-D-arabino-heptonate 7-phosphate <=> 3-Dehydroquinate. 2-Dehydro-3-deoxy-D-arabino-heptonate 7-phosphate <=> 3-Dehydroquinate + Orthophosphate (R03083, EC 4.2.3.4). Catalysed by 3-dehydroquinate synthase: UYA_02525.
Step 3: 3-Dehydroquinate <=> 3-Dehydroshikimate. 3-Dehydroquinate <=> 3-Dehydroshikimate + H2O (R03084, EC 4.2.1.10). Catalysed by 3-dehydroquinate dehydratase II: UYA_03470, UYA_20245.
Step 4: 3-Dehydroshikimate <=> Shikimate. Shikimate + NADP+ <=> 3-Dehydroshikimate + NADPH + H+ (R02413, EC 1.1.1.25). Catalysed by shikimate dehydrogenase: UYA_00245.
Step 5: Shikimate <=> Shikimate 3-phosphate. ATP + Shikimate <=> ADP + Shikimate 3-phosphate (R02412, EC 2.7.1.71). Catalysed by shikimate kinase: UYA_02520.
Step 6: Shikimate 3-phosphate <=> 5-O-(1-Carboxyvinyl)-3-phosphoshikimate. Phosphoenolpyruvate + Shikimate 3-phosphate <=> Orthophosphate + 5-O-(1-Carboxyvinyl)-3-phosphoshikimate (R03460, EC 2.5.1.19). Catalysed by cyclohexadieny/prephenate dehydrogenase / 3-phosphoshikimate 1-carboxyvinyltransferase: UYA_09905.
Step 7: 5-O-(1-Carboxyvinyl)-3-phosphoshikimate <=> Chorismate. 5-O-(1-Carboxyvinyl)-3-phosphoshikimate <=> Chorismate + Orthophosphate (R01714, EC 4.2.3.5). Catalysed by chorismate synthase: UYA_14540.

## Pyridoxal phosphate biosynthesis, erythrose-4P => pyridoxal-P (module M00124, complete in this genome)
Step 1: D-Erythrose 4-phosphate <=> 4-Phospho-D-erythronate. D-Erythrose 4-phosphate + NAD+ + H2O <=> 4-Phospho-D-erythronate + NADH + H+ (R01825, EC 1.2.1.72). Catalysed by D-erythrose 4-phosphate dehydrogenase: UYA_02055.
Step 2: 4-Phospho-D-erythronate <=> 2-Oxo-3-hydroxy-4-phosphobutanoate. 4-Phospho-D-erythronate + NAD+ <=> 2-Oxo-3-hydroxy-4-phosphobutanoate + NADH + H+ (R04210, EC 1.1.1.290). Catalysed by erythronate-4-phosphate dehydrogenase: UYA_14435.
Step 3: 2-Oxo-3-hydroxy-4-phosphobutanoate <=> O-Phospho-4-hydroxy-L-threonine. O-Phospho-4-hydroxy-L-threonine + 2-Oxoglutarate <=> 2-Oxo-3-hydroxy-4-phosphobutanoate + L-Glutamate (R05085, EC 2.6.1.52). Catalysed by phosphoserine aminotransferase: UYA_09885.
Step 4: O-Phospho-4-hydroxy-L-threonine <=> 2-Amino-3-oxo-4-phosphonooxybutyrate. O-Phospho-4-hydroxy-L-threonine + NAD+ <=> 2-Amino-3-oxo-4-phosphonooxybutyrate + NADH + H+ (R05681, EC 1.1.1.262). Catalysed by 4-hydroxythreonine-4-phosphate dehydrogenase: UYA_21130.
Step 5: 2-Amino-3-oxo-4-phosphonooxybutyrate <=> 3-Amino-2-oxopropyl phosphate. 2-Amino-3-oxo-4-phosphonooxybutyrate <=> 3-Amino-2-oxopropyl phosphate + CO2 (R07406, EC 1.1.1.262). Catalysed by 4-hydroxythreonine-4-phosphate dehydrogenase: UYA_21130.
Step 6: 3-Amino-2-oxopropyl phosphate <=> Pyridoxine phosphate. 3-Amino-2-oxopropyl phosphate + 1-Deoxy-D-xylulose 5-phosphate <=> Pyridoxine phosphate + Orthophosphate + 2 H2O (R05838, EC 2.6.99.2). Catalysed by pyridoxine 5-phosphate synthase: UYA_07735.
Step 7: Pyridoxine phosphate <=> Pyridoxal phosphate. Pyridoxine phosphate + Oxygen <=> Hydrogen peroxide + Pyridoxal phosphate (R00278, EC 1.4.3.5). Catalysed by pyridoxamine 5'-phosphate oxidase: UYA_07530.

## Betaine degradation, bacteria, betaine => pyruvate (module M00975, complete in this genome)
Step 1: Betaine <=> N,N-Dimethylglycine. Betaine + NADH + H+ + Oxygen <=> N,N-Dimethylglycine + NAD+ + Formaldehyde + H2O (R13016, EC 1.14.13.251). Catalysed by glycine betaine monooxygenase A: UYA_11730, UYA_22030; glycine betaine monooxygenase B: UYA_11705, UYA_22025.
Step 2: N,N-Dimethylglycine <=> Sarcosine. N,N-Dimethylglycine + 2 Oxidized ferredoxin + H2O <=> Sarcosine + Formaldehyde + 2 Reduced ferredoxin + 2 H+ (R13028, EC 1.5.7.3). Catalysed by N,N-dimethylglycine/sarcosine dehydrogenase: UYA_02255; N,N-dimethylglycine/sarcosine dehydrogenase ferredoxin subunit: UYA_02250; N,N-dimethylglycine/sarcosine catabolism electron transfer flavoprotein subunit alpha: UYA_02245; N,N-dimethylglycine/sarcosine catabolism electron transfer flavoprotein subunit beta: UYA_02240.
Step 3: Sarcosine <=> Glycine. Sarcosine + H2O + Oxygen <=> Glycine + Formaldehyde + Hydrogen peroxide (R00610, EC 1.5.3.1). Catalysed by sarcosine oxidase, subunit alpha: UYA_21995; sarcosine oxidase, subunit beta: UYA_22005; sarcosine oxidase, subunit delta: UYA_22000; sarcosine oxidase, subunit gamma: UYA_21990. Alternatively: Sarcosine + Tetrahydrofolate + Oxygen <=> Glycine + 5,10-Methylenetetrahydrofolate + Hydrogen peroxide (R12967, EC 1.5.3.24). Catalysed by sarcosine oxidase, subunit alpha: UYA_21995; sarcosine oxidase, subunit beta: UYA_22005; sarcosine oxidase, subunit delta: UYA_22000; sarcosine oxidase, subunit gamma: UYA_21990. Alternatively: Sarcosine + 2 Oxidized ferredoxin + H2O <=> Glycine + Formaldehyde + 2 Reduced ferredoxin + 2 H+ (R13029, EC 1.5.7.3). Catalysed by N,N-dimethylglycine/sarcosine dehydrogenase: UYA_02255; N,N-dimethylglycine/sarcosine dehydrogenase ferredoxin subunit: UYA_02250; N,N-dimethylglycine/sarcosine catabolism electron transfer flavoprotein subunit alpha: UYA_02245; N,N-dimethylglycine/sarcosine catabolism electron transfer flavoprotein subunit beta: UYA_02240.
Step 4: Glycine <=> L-Serine. 5,10-Methylenetetrahydrofolate + Glycine + H2O <=> Tetrahydrofolate + L-Serine (R00945, EC 2.1.2.1). Catalysed by glycine hydroxymethyltransferase: glyA (UYA_03690), glyA (UYA_06395), glyA (UYA_22010).
Step 5: L-Serine <=> Pyruvate. L-Serine <=> Pyruvate + Ammonia (R00220, EC 4.3.1.17, 4.3.1.19). Catalysed by L-serine dehydratase: UYA_24235; threonine dehydratase: UYA_00150, UYA_19605, UYA_22700.

## UDP-MurNAc biosynthesis, Fru-6P => UDP-MurNAc (module M00995, complete in this genome)
Step 1: D-Fructose 6-phosphate <=> D-Glucosamine 6-phosphate. L-Glutamine + D-Fructose 6-phosphate <=> L-Glutamate + D-Glucosamine 6-phosphate (R00768, EC 2.6.1.16). Catalysed by glutamine---fructose-6-phosphate transaminase (isomerizing): UYA_24440.
Step 2: D-Glucosamine 6-phosphate <=> alpha-D-Glucosamine 1-phosphate. alpha-D-Glucosamine 1-phosphate <=> D-Glucosamine 6-phosphate (R02060, EC 5.4.2.10). Catalysed by phosphoglucosamine mutase: UYA_18830.
Step 3: alpha-D-Glucosamine 1-phosphate <=> N-Acetyl-alpha-D-glucosamine 1-phosphate. Acetyl-CoA + alpha-D-Glucosamine 1-phosphate <=> CoA + N-Acetyl-alpha-D-glucosamine 1-phosphate (R05332, EC 2.3.1.157). Catalysed by bifunctional UDP-N-acetylglucosamine pyrophosphorylase / glucosamine-1-phosphate N-acetyltransferase: UYA_24455.
Step 4: N-Acetyl-alpha-D-glucosamine 1-phosphate <=> UDP-N-acetyl-alpha-D-glucosamine. UTP + N-Acetyl-alpha-D-glucosamine 1-phosphate <=> Diphosphate + UDP-N-acetyl-alpha-D-glucosamine (R00416, EC 2.7.7.23). Catalysed by bifunctional UDP-N-acetylglucosamine pyrophosphorylase / glucosamine-1-phosphate N-acetyltransferase: UYA_24455.
Step 5: UDP-N-acetyl-alpha-D-glucosamine <=> UDP-N-acetyl-3-(1-carboxyvinyl)-D-glucosamine. Phosphoenolpyruvate + UDP-N-acetyl-alpha-D-glucosamine <=> UDP-N-acetyl-3-(1-carboxyvinyl)-D-glucosamine + Orthophosphate (R00660, EC 2.5.1.7). Catalysed by UDP-N-acetylglucosamine 1-carboxyvinyltransferase: UYA_04315.
Step 6: UDP-N-acetyl-3-(1-carboxyvinyl)-D-glucosamine <=> UDP-N-acetylmuramate. UDP-N-acetylmuramate + NAD+ <=> UDP-N-acetyl-3-(1-carboxyvinyl)-D-glucosamine + NADH + H+ (R03191, EC 1.3.1.98). Catalysed by UDP-N-acetylmuramate dehydrogenase: UYA_08400. Alternatively: UDP-N-acetylmuramate + NADP+ <=> UDP-N-acetyl-3-(1-carboxyvinyl)-D-glucosamine + NADPH + H+ (R03192, EC 1.3.1.98). Catalysed by UDP-N-acetylmuramate dehydrogenase: UYA_08400.

## Tryptophan biosynthesis, chorismate => tryptophan (module M00023, complete in this genome)
Step 1: Chorismate <=> Anthranilate. Chorismate + Ammonia <=> Anthranilate + Pyruvate + H2O (R00985, EC 4.1.3.27). Catalysed by anthranilate synthase component I: UYA_21035; anthranilate synthase component II: UYA_21030. Alternatively: Chorismate + L-Glutamine <=> Anthranilate + Pyruvate + L-Glutamate (R00986, EC 4.1.3.27). Catalysed by anthranilate synthase component I: UYA_21035; anthranilate synthase component II: UYA_21030.
Step 2: Anthranilate <=> N-(5-Phospho-D-ribosyl)anthranilate. N-(5-Phospho-D-ribosyl)anthranilate + Diphosphate <=> Anthranilate + 5-Phospho-alpha-D-ribose 1-diphosphate (R01073, EC 2.4.2.18). Catalysed by anthranilate phosphoribosyltransferase: UYA_21025.
Step 3: N-(5-Phospho-D-ribosyl)anthranilate <=> 1-(2-Carboxyphenylamino)-1-deoxy-D-ribulose 5-phosphate (R03509, EC 5.3.1.24). Catalysed by phosphoribosylanthranilate isomerase: UYA_10130.
Step 4: 1-(2-Carboxyphenylamino)-1-deoxy-D-ribulose 5-phosphate <=> Indoleglycerol phosphate. 1-(2-Carboxyphenylamino)-1-deoxy-D-ribulose 5-phosphate <=> Indoleglycerol phosphate + CO2 + H2O (R03508, EC 4.1.1.48). Catalysed by indole-3-glycerol phosphate synthase: trpC (UYA_21020).
Step 5: Indoleglycerol phosphate <=> L-Tryptophan. L-Serine + Indoleglycerol phosphate <=> L-Tryptophan + D-Glyceraldehyde 3-phosphate + H2O (R02722, EC 4.2.1.20). Catalysed by tryptophan synthase alpha chain: UYA_00305; tryptophan synthase beta chain: UYA_00310.

## Threonine biosynthesis, aspartate => homoserine => threonine (module M00018, complete in this genome)
Step 1: L-Aspartate <=> 4-Phospho-L-aspartate. Reaction R00480 (UYA_08725), as in step 1 of module M00016.
Step 2: 4-Phospho-L-aspartate <=> L-Aspartate 4-semialdehyde. Reaction R02291 (UYA_10110), as in step 2 of module M00016.
Step 3: L-Aspartate 4-semialdehyde <=> L-Homoserine. L-Homoserine + NAD+ <=> L-Aspartate 4-semialdehyde + NADH + H+ (R01773, EC 1.1.1.3). Catalysed by homoserine dehydrogenase: UYA_13635, UYA_17815. Alternatively: L-Homoserine + NADP+ <=> L-Aspartate 4-semialdehyde + NADPH + H+ (R01775, EC 1.1.1.3). Catalysed by homoserine dehydrogenase: UYA_13635, UYA_17815.
Step 4: L-Homoserine <=> O-Phospho-L-homoserine. ATP + L-Homoserine <=> ADP + O-Phospho-L-homoserine (R01771, EC 2.7.1.39). Catalysed by phosphoserine / homoserine phosphotransferase: UYA_13015; homoserine kinase type II: UYA_00695.
Step 5: O-Phospho-L-homoserine <=> L-Threonine. O-Phospho-L-homoserine + H2O <=> L-Threonine + Orthophosphate (R01466, EC 4.2.3.1). Catalysed by threonine synthase: UYA_17810.

## Pyrimidine deoxyribonucleotide biosynthesis, UDP => dTTP (module M00938, complete in this genome)
Step 1: UDP <=> dUDP. Reaction R02018 (UYA_16650, UYA_16655), as in step 7 of module M00053.
Step 2: dUDP <=> dUTP. Reaction R02331 (UYA_18065), as in step 8 of module M00053.
Step 3: dUTP <=> dUMP. dUTP + H2O <=> dUMP + Diphosphate (R02100, EC 3.6.1.23). Catalysed by dUTP diphosphatase: UYA_23470.
Step 4: dUMP <=> dTMP. dUMP + 5,10-Methylenetetrahydrofolate <=> Dihydrofolate + dTMP (R02101, EC 2.1.1.45). Catalysed by thymidylate synthase: UYA_22635.
Step 5: dTMP <=> dTDP. ATP + dTMP <=> ADP + dTDP (R02094, EC 2.7.4.9). Catalysed by dTMP kinase: UYA_08475.
Step 6: dTDP <=> dTTP. ATP + dTDP <=> ADP + dTTP (R02093, EC 2.7.4.6). Catalysed by nucleoside-diphosphate kinase: UYA_18065.

## Adenine ribonucleotide degradation, AMP => Urate (module M00958, complete in this genome)
Step 1: AMP <=> IMP. Reaction R00181. No gene is listed for this step.
Step 2: IMP <=> Inosine. IMP + H2O <=> Inosine + Orthophosphate (R01126, EC 3.1.3.5, 3.1.3.-). Catalysed by 5'-nucleotidase: UYA_13035; 5'/3'-nucleotidase: UYA_16020; 5'-nucleotidase / UDP-sugar diphosphatase: UYA_04915; GMP/IMP 5'-nucleotidase: UYA_01850.
Step 3: From the substrate of step 1: AMP <=> Adenosine. AMP + H2O <=> Adenosine + Orthophosphate (R00183, EC 3.1.3.5). Catalysed by 5'-nucleotidase: UYA_13035; 5'/3'-nucleotidase: UYA_16020; 5'-nucleotidase / UDP-sugar diphosphatase: UYA_04915.
Step 4: Adenosine <=> Inosine. Adenosine + H2O <=> Inosine + Ammonia (R01560, EC 3.5.4.4). Catalysed by purine-nucleoside/S-methyl-5'-thioadenosine phosphorylase / adenosine deaminase: UYA_04770.
Step 5: Inosine <=> Hypoxanthine. Inosine + Orthophosphate <=> Hypoxanthine + alpha-D-Ribose 1-phosphate (R01863, EC 2.4.2.1). Catalysed by purine-nucleoside/S-methyl-5'-thioadenosine phosphorylase / adenosine deaminase: UYA_04770; purine/pyrimidine-nucleoside phosphorylase: UYA_13215.
Step 6: Hypoxanthine <=> Xanthine. Hypoxanthine + NAD+ + H2O <=> Xanthine + NADH + H+ (R01768, EC 1.17.1.4). Catalysed by xanthine dehydrogenase small subunit: UYA_14610; xanthine dehydrogenase large subunit: UYA_14615.
Step 7: Xanthine <=> Urate. Xanthine + NAD+ + H2O <=> Urate + NADH + H+ (R02103, EC 1.17.1.4). Catalysed by xanthine dehydrogenase small subunit: UYA_14610; xanthine dehydrogenase large subunit: UYA_14615.

## Guanine ribonucleotide biosynthesis, IMP => GDP,GTP (module M00050, complete in this genome)
Step 1: IMP <=> Xanthosine 5'-phosphate. IMP + NAD+ + H2O <=> Xanthosine 5'-phosphate + NADH + H+ (R01130, EC 1.1.1.205). Catalysed by IMP dehydrogenase: UYA_17960.
Step 2: Xanthosine 5'-phosphate <=> GMP. ATP + Xanthosine 5'-phosphate + Ammonia <=> AMP + Diphosphate + GMP (R01230, EC 6.3.5.2). Catalysed by GMP synthase (glutamine-hydrolysing): UYA_13640, UYA_17955. Alternatively: ATP + Xanthosine 5'-phosphate + L-Glutamine + H2O <=> AMP + Diphosphate + GMP + L-Glutamate (R01231, EC 6.3.5.2). Catalysed by GMP synthase (glutamine-hydrolysing): UYA_13640, UYA_17955.
Step 3: GMP <=> GDP. ATP + GMP <=> ADP + GDP (R00332, EC 2.7.4.8). Catalysed by guanylate kinase: UYA_23520.
Step 4: GDP <=> GTP. ATP + GDP <=> ADP + GTP (R00330, EC 2.7.4.6). Catalysed by nucleoside-diphosphate kinase: UYA_18065.

## Pyrimidine ribonucleotide biosynthesis, UMP => UDP/UTP,CDP/CTP (module M00052, complete in this genome)
Step 1: UMP <=> UDP. ATP + UMP <=> ADP + UDP (R00158, EC 2.7.4.22). Catalysed by uridylate kinase: UYA_16155.
Step 2: UDP <=> UTP. ATP + UDP <=> ADP + UTP (R00156, EC 2.7.4.6). Catalysed by nucleoside-diphosphate kinase: UYA_18065.
Step 3: UTP <=> CTP. ATP + UTP + Ammonia <=> ADP + Orthophosphate + CTP (R00571, EC 6.3.4.2). Catalysed by CTP synthase: UYA_16075. Alternatively: ATP + UTP + L-Glutamine + H2O <=> ADP + Orthophosphate + CTP + L-Glutamate (R00573, EC 6.3.4.2). Catalysed by CTP synthase: UYA_16075.
Step 4: CTP <=> CDP. ATP + CDP <=> ADP + CTP (R00570, EC 2.7.4.6). Catalysed by nucleoside-diphosphate kinase: UYA_18065.

## Tyrosine degradation, tyrosine => homogentisate (module M00044, complete in this genome)
Step 1: L-Tyrosine <=> 3-(4-Hydroxyphenyl)pyruvate. L-Tyrosine + 2-Oxoglutarate <=> 3-(4-Hydroxyphenyl)pyruvate + L-Glutamate (R00734, EC 2.6.1.1, 2.6.1.57, 2.6.1.9). Catalysed by aspartate aminotransferase: UYA_16495; histidinol-phosphate aminotransferase: UYA_04330, UYA_09900; aromatic-amino-acid transaminase: UYA_09985.
Step 2: 3-(4-Hydroxyphenyl)pyruvate <=> Homogentisate. 3-(4-Hydroxyphenyl)pyruvate + Oxygen <=> Homogentisate + CO2 (R02521, EC 1.13.11.27). Catalysed by 4-hydroxyphenylpyruvate dioxygenase: UYA_08930.
Step 3: Homogentisate <=> 4-Maleylacetoacetate. Homogentisate + Oxygen <=> 4-Maleylacetoacetate (R02519, EC 1.13.11.5). Catalysed by homogentisate 1,2-dioxygenase: UYA_08935.
Step 4: 4-Maleylacetoacetate <=> 4-Fumarylacetoacetate (R03181, EC 5.2.1.2). Catalysed by maleylacetoacetate isomerase: UYA_08945.
Step 5: 4-Fumarylacetoacetate <=> Acetoacetate + Fumarate. Acetoacetate + Fumarate <=> 4-Fumarylacetoacetate + H2O (R01364, EC 3.7.1.2). Catalysed by fumarylacetoacetate (FAA) hydrolase: UYA_08940.

## NAD biosynthesis, aspartate => quinolinate => NAD (module M00115, complete in this genome)
Step 1: L-Aspartate <=> Iminoaspartate. L-Aspartate + Oxygen <=> Iminoaspartate + Hydrogen peroxide (R00481, EC 1.4.3.16). Catalysed by L-aspartate oxidase: UYA_07675.
Step 2: Iminoaspartate <=> Quinolinate. Quinolinate + 2 H2O + Orthophosphate <=> Iminoaspartate + Glycerone phosphate (R04292, EC 2.5.1.72). Catalysed by quinolinate synthase: UYA_06075.
Step 3: Quinolinate <=> Nicotinate D-ribonucleotide. Nicotinate D-ribonucleotide + Diphosphate + CO2 <=> Quinolinate + 5-Phospho-alpha-D-ribose 1-diphosphate (R03348, EC 2.4.2.19). Catalysed by nicotinate-nucleotide pyrophosphorylase (carboxylating): UYA_03810.
Step 4: Nicotinate D-ribonucleotide <=> Deamino-NAD+. ATP + Nicotinate D-ribonucleotide <=> Diphosphate + Deamino-NAD+ (R03005, EC 2.7.7.1, 2.7.7.18). Catalysed by nicotinate-nucleotide adenylyltransferase: UYA_19810; HTH-type transcriptional regulator, transcriptional repressor of NAD biosynthesis genes: UYA_08075.
Step 5: Deamino-NAD+ <=> NAD+. ATP + Deamino-NAD+ + Ammonia <=> AMP + Diphosphate + NAD+ (R00189, EC 6.3.1.5). Catalysed by NAD+ synthase: UYA_07400.

## Pentose phosphate pathway, non-oxidative phase, fructose-6P => ribose-5P (module M00007, complete in this genome)
Step 1: D-Fructose 6-phosphate + D-Glyceraldehyde 3-phosphate <=> D-Erythrose 4-phosphate + D-Xylulose 5-phosphate (R01067, EC 2.2.1.1). Catalysed by transketolase: UYA_02050.
Step 2: D-Erythrose 4-phosphate + D-Fructose 6-phosphate <=> Sedoheptulose 7-phosphate + D-Glyceraldehyde 3-phosphate. Sedoheptulose 7-phosphate + D-Glyceraldehyde 3-phosphate <=> D-Erythrose 4-phosphate + D-Fructose 6-phosphate (R08575, EC 2.2.1.2). Catalysed by transaldolase: UYA_14300.
Step 3: Sedoheptulose 7-phosphate + D-Glyceraldehyde 3-phosphate <=> D-Ribose 5-phosphate + D-Xylulose 5-phosphate (R01641, EC 2.2.1.1). Catalysed by transketolase: UYA_02050.
Step 4: D-Xylulose 5-phosphate <=> D-Ribulose 5-phosphate. D-Ribulose 5-phosphate <=> D-Xylulose 5-phosphate (R01529, EC 5.1.3.1). Catalysed by ribulose-phosphate 3-epimerase: UYA_21045.
Step 5: D-Ribulose 5-phosphate <=> D-Ribose 5-phosphate. D-Ribose 5-phosphate <=> D-Ribulose 5-phosphate (R01056, EC 5.3.1.6). Catalysed by ribose 5-phosphate isomerase A: UYA_22705.

## Coenzyme A biosynthesis, pantothenate => CoA (module M00120, complete in this genome)
Step 1: Pantothenate <=> D-4'-Phosphopantothenate. ATP + Pantothenate <=> ADP + D-4'-Phosphopantothenate (R03018, EC 2.7.1.33). Catalysed by type III pantothenate kinase: UYA_20900.
Step 2: D-4'-Phosphopantothenate <=> (R)-4'-Phosphopantothenoyl-L-cysteine. CTP + D-4'-Phosphopantothenate + L-Cysteine <=> CMP + Diphosphate + (R)-4'-Phosphopantothenoyl-L-cysteine (R04231, EC 6.3.2.5). Catalysed by phosphopantothenoylcysteine decarboxylase / phosphopantothenate---cysteine ligase: UYA_23465.
Step 3: (R)-4'-Phosphopantothenoyl-L-cysteine <=> Pantetheine 4'-phosphate. (R)-4'-Phosphopantothenoyl-L-cysteine <=> Pantetheine 4'-phosphate + CO2 (R03269, EC 4.1.1.36). Catalysed by phosphopantothenoylcysteine decarboxylase / phosphopantothenate---cysteine ligase: UYA_23465.
Step 4: Pantetheine 4'-phosphate <=> Dephospho-CoA. ATP + Pantetheine 4'-phosphate <=> Diphosphate + Dephospho-CoA (R03035, EC 2.7.7.3). Catalysed by pantetheine-phosphate adenylyltransferase: UYA_22320.
Step 5: Dephospho-CoA <=> CoA. ATP + Dephospho-CoA <=> ADP + CoA (R00130, EC 2.7.1.24). Catalysed by dephospho-CoA kinase: UYA_03765.

## Biotin biosynthesis, pimeloyl-ACP/CoA => biotin (module M00123, complete in this genome)
Step 1: Pimeloyl-[acyl-carrier protein] <=> 8-Amino-7-oxononanoate. Pimeloyl-[acyl-carrier protein] + L-Alanine <=> 8-Amino-7-oxononanoate + Acyl-carrier protein + CO2 (R10124, EC 2.3.1.47). Catalysed by 8-amino-7-oxononanoate synthase: UYA_21795.
Step 2: New starting compound: Pimeloyl-CoA <=> 8-Amino-7-oxononanoate. Pimeloyl-CoA + L-Alanine <=> 8-Amino-7-oxononanoate + CoA + CO2 (R03210, EC 2.3.1.47). Catalysed by 8-amino-7-oxononanoate synthase: UYA_21795.
Step 3: 8-Amino-7-oxononanoate <=> 7,8-Diaminononanoate. S-Adenosyl-L-methionine + 8-Amino-7-oxononanoate <=> S-Adenosyl-4-methylthio-2-oxobutanoate + 7,8-Diaminononanoate (R03231, EC 2.6.1.62). Catalysed by adenosylmethionine---8-amino-7-oxononanoate aminotransferase: UYA_01955.
Step 4: 7,8-Diaminononanoate <=> Dethiobiotin. ATP + 7,8-Diaminononanoate + CO2 <=> ADP + Orthophosphate + Dethiobiotin (R03182, EC 6.3.3.3). Catalysed by dethiobiotin synthetase: UYA_21780.
Step 5: Dethiobiotin <=> Biotin. Dethiobiotin + Sulfur donor + 2 S-Adenosyl-L-methionine + 2 e- + 2 H+ <=> Biotin + 2 L-Methionine + 2 5'-Deoxyadenosine (R01078, EC 2.8.1.6). Catalysed by biotin synthase: UYA_21800.

## Arginine succinyltransferase pathway, arginine => glutamate (module M00879, complete in this genome)
Step 1: L-Arginine <=> N2-Succinyl-L-arginine. Succinyl-CoA + L-Arginine <=> CoA + N2-Succinyl-L-arginine (R00832, EC 2.3.1.109). Catalysed by arginine N-succinyltransferase: UYA_08685, UYA_08690.
Step 2: N2-Succinyl-L-arginine <=> N2-Succinyl-L-ornithine. N2-Succinyl-L-arginine + 2 H2O <=> N2-Succinyl-L-ornithine + CO2 + 2 Ammonia (R04189, EC 3.5.3.23). Catalysed by succinylarginine dihydrolase: UYA_08700.
Step 3: N2-Succinyl-L-ornithine <=> N-Succinyl-L-glutamate 5-semialdehyde. N2-Succinyl-L-ornithine + 2-Oxoglutarate <=> N-Succinyl-L-glutamate 5-semialdehyde + L-Glutamate (R04217, EC 2.6.1.81). Catalysed by succinylornithine aminotransferase: UYA_08680.
Step 4: N-Succinyl-L-glutamate 5-semialdehyde <=> N-Succinyl-L-glutamate. N-Succinyl-L-glutamate 5-semialdehyde + NAD+ + H2O <=> N-Succinyl-L-glutamate + NADH + H+ (R05049, EC 1.2.1.71). Catalysed by succinylglutamic semialdehyde dehydrogenase: UYA_08695.
Step 5: N-Succinyl-L-glutamate <=> L-Glutamate. N-Succinyl-L-glutamate + H2O <=> L-Glutamate + Succinate (R00411, EC 3.5.1.96). Catalysed by succinylglutamate desuccinylase: UYA_08710.

## Molybdenum cofactor biosynthesis, GTP => molybdenum cofactor (module M00880, complete in this genome)
Step 1: GTP <=> (8S)-3',8-Cyclo-7,8-dihydroguanosine 5'-triphosphate. GTP + S-Adenosyl-L-methionine + Reduced acceptor <=> (8S)-3',8-Cyclo-7,8-dihydroguanosine 5'-triphosphate + 5'-Deoxyadenosine + L-Methionine + Acceptor (R09394, EC 4.1.99.22). Catalysed by GTP 3',8-cyclase: UYA_08505, UYA_14685.
Step 2: (8S)-3',8-Cyclo-7,8-dihydroguanosine 5'-triphosphate <=> Precursor Z. (8S)-3',8-Cyclo-7,8-dihydroguanosine 5'-triphosphate + H2O <=> Precursor Z + Diphosphate (R11372, EC 4.6.1.17). Catalysed by cyclic pyranopterin monophosphate synthase: UYA_04900.
Step 3: Precursor Z <=> Molybdopterin. Precursor Z + 2 Thiocarboxy-[sulfur-carrier protein] <=> Molybdopterin + 2 Sulfur-carrier protein (R09395, EC 2.8.1.12). Catalysed by molybdopterin synthase catalytic subunit: UYA_04910.
Step 4: Molybdopterin <=> Adenylated molybdopterin. ATP + Molybdopterin <=> Diphosphate + Adenylated molybdopterin (R09726, EC 2.7.7.75). Catalysed by molybdopterin adenylyltransferase: UYA_09245.
Step 5: Adenylated molybdopterin <=> Molybdoenzyme molybdenum cofactor. Adenylated molybdopterin + Molybdate <=> Molybdoenzyme molybdenum cofactor + AMP + H2O (R09735, EC 2.10.1.1). Catalysed by molybdopterin molybdotransferase: UYA_09250.

## Adenine ribonucleotide biosynthesis, IMP => ADP,ATP (module M00049, complete in this genome)
Step 1: IMP <=> N6-(1,2-Dicarboxyethyl)-AMP. GTP + IMP + L-Aspartate <=> GDP + Orthophosphate + N6-(1,2-Dicarboxyethyl)-AMP (R01135, EC 6.3.4.4). Catalysed by adenylosuccinate synthase: UYA_02985.
Step 2: N6-(1,2-Dicarboxyethyl)-AMP <=> AMP. N6-(1,2-Dicarboxyethyl)-AMP <=> Fumarate + AMP (R01083, EC 4.3.2.2). Catalysed by adenylosuccinate lyase: UYA_11360.
Step 3: AMP <=> ADP. ATP + AMP <=> 2 ADP (R00127, EC 2.7.4.3). Catalysed by adenylate kinase: UYA_17655.
Step 4: ADP <=> ATP. ATP + NDP <=> ADP + Nucleoside triphosphate (R00331, EC 2.7.4.6). Catalysed by nucleoside-diphosphate kinase: UYA_18065.

## CMP-KDO biosynthesis, ribulose-5P => CMP-KDO (module M00063, complete in this genome)
Step 1: D-Ribulose 5-phosphate <=> D-Arabinose 5-phosphate. D-Arabinose 5-phosphate <=> D-Ribulose 5-phosphate (R01530, EC 5.3.1.13). Catalysed by arabinose-5-phosphate isomerase: UYA_04280.
Step 2: D-Arabinose 5-phosphate <=> 3-Deoxy-D-manno-octulosonate 8-phosphate. 3-Deoxy-D-manno-octulosonate 8-phosphate + Orthophosphate <=> Phosphoenolpyruvate + D-Arabinose 5-phosphate + H2O (R03254, EC 2.5.1.55). Catalysed by 2-dehydro-3-deoxyphosphooctonate aldolase (KDO 8-P synthase): UYA_16070.
Step 3: 3-Deoxy-D-manno-octulosonate 8-phosphate <=> 3-Deoxy-D-manno-octulosonate. 3-Deoxy-D-manno-octulosonate 8-phosphate + H2O <=> 3-Deoxy-D-manno-octulosonate + Orthophosphate (R03350, EC 3.1.3.45). Catalysed by 3-deoxy-D-manno-octulosonate 8-phosphate phosphatase (KDO 8-P phosphatase): UYA_04275.
Step 4: 3-Deoxy-D-manno-octulosonate <=> CMP-3-deoxy-D-manno-octulosonate. CTP + 3-Deoxy-D-manno-octulosonate <=> Diphosphate + CMP-3-deoxy-D-manno-octulosonate (R03351, EC 2.7.7.38). Catalysed by 3-deoxy-manno-octulosonate cytidylyltransferase (CMP-KDO synthetase): UYA_08390.

## Histidine degradation, histidine => N-formiminoglutamate => glutamate (module M00045, complete in this genome)
Step 1: L-Histidine <=> Urocanate. L-Histidine <=> Urocanate + Ammonia (R01168, EC 4.3.1.3). Catalysed by histidine ammonia-lyase: UYA_21725.
Step 2: Urocanate <=> 4-Imidazolone-5-propanoate. 4-Imidazolone-5-propanoate <=> Urocanate + H2O (R02914, EC 4.2.1.49). Catalysed by urocanate hydratase: UYA_21730.
Step 3: 4-Imidazolone-5-propanoate <=> N-Formimino-L-glutamate. 4-Imidazolone-5-propanoate + H2O <=> N-Formimino-L-glutamate (R02288, EC 3.5.2.7). Catalysed by imidazolonepropionase: UYA_21740.
Step 4: N-Formimino-L-glutamate <=> N-Formyl-L-glutamate. Reaction R02286. No gene is listed for this step.
Step 5: N-Formyl-L-glutamate <=> L-Glutamate. Reaction R00525. No gene is listed for this step.
* Alternative to steps 4-5: N-Formimino-L-glutamate <=> L-Glutamate. N-Formimino-L-glutamate + H2O <=> L-Glutamate + Formamide (R02285, EC 3.5.3.8). Catalysed by formiminoglutamase: UYA_21735.

## Entner-Doudoroff pathway, glucose-6P => glyceraldehyde-3P + pyruvate (module M00008, complete in this genome)
Step 1: beta-D-Glucose 6-phosphate <=> D-Glucono-1,5-lactone 6-phosphate. beta-D-Glucose 6-phosphate + NADP+ <=> D-Glucono-1,5-lactone 6-phosphate + NADPH + H+ (R02736, EC 1.1.1.363, 1.1.1.49). Catalysed by glucose-6-phosphate 1-dehydrogenase: UYA_16610, UYA_23990.
Step 2: D-Glucono-1,5-lactone 6-phosphate <=> 6-Phospho-D-gluconate. D-Glucono-1,5-lactone 6-phosphate + H2O <=> 6-Phospho-D-gluconate (R02035, EC 3.1.1.31). Catalysed by 6-phosphogluconolactonase: UYA_16605.
Step 3: 6-Phospho-D-gluconate <=> 2-Dehydro-3-deoxy-6-phospho-D-gluconate. 6-Phospho-D-gluconate <=> 2-Dehydro-3-deoxy-6-phospho-D-gluconate + H2O (R02036, EC 4.2.1.12). Catalysed by phosphogluconate dehydratase: UYA_06215.
Step 4: 2-Dehydro-3-deoxy-6-phospho-D-gluconate <=> D-Glyceraldehyde 3-phosphate + Pyruvate (R05605, EC 4.1.2.14). Catalysed by 2-dehydro-3-deoxyphosphogluconate aldolase / (4S)-4-hydroxy-2-oxoglutarate aldolase: UYA_16600.

## Assimilatory sulfate reduction, sulfate => H2S (module M00176, complete in this genome)
Step 1: Sulfate <=> Adenylyl sulfate. ATP + Sulfate <=> Diphosphate + Adenylyl sulfate (R00529, EC 2.7.7.4). Catalysed by bifunctional enzyme CysN/CysC: UYA_04360, UYA_23025; sulfate adenylyltransferase subunit 2: UYA_04355, UYA_23020.
Step 2: Adenylyl sulfate <=> 3'-Phosphoadenylyl sulfate. ATP + Adenylyl sulfate <=> ADP + 3'-Phosphoadenylyl sulfate (R00509, EC 2.7.1.25). Catalysed by bifunctional enzyme CysN/CysC: UYA_04360, UYA_23025.
Step 3: 3'-Phosphoadenylyl sulfate <=> Sulfite. Thioredoxin + 3'-Phosphoadenylyl sulfate <=> Thioredoxin disulfide + Sulfite + Adenosine 3',5'-bisphosphate (R02021, EC 1.8.4.8). Catalysed by phosphoadenosine phosphosulfate reductase: UYA_13020.
Step 4: Sulfite <=> Hydrogen sulfide. Hydrogen sulfide + 3 NADP+ + 3 H2O <=> Sulfite + 3 NADPH + 3 H+ (R00858, EC 1.8.1.2). Catalysed by sulfite reductase (NADPH) flavoprotein alpha-component: UYA_03940; sulfite reductase (NADPH) hemoprotein beta-component: UYA_12115, UYA_16325.

## Glycine cleavage system (module M00621, complete in this genome)
Step 1: Glycine + Lipoylprotein <=> [Protein]-S8-aminomethyldihydrolipoyllysine + CO2 (R03425, EC 1.4.4.2). Catalysed by glycine cleavage system P protein (glycine dehydrogenase): UYA_06400.
Step 2: [Protein]-S8-aminomethyldihydrolipoyllysine + Tetrahydrofolate <=> Dihydrolipoylprotein + 5,10-Methylenetetrahydrofolate + Ammonia (R04125, EC 2.1.2.10). Catalysed by glycine cleavage system T protein (aminomethyltransferase): UYA_01560, gcvT (UYA_06390).
Step 3: Dihydrolipoylprotein <=> Lipoylprotein. Dihydrolipoylprotein + NAD+ <=> Lipoylprotein + NADH + H+ (R03815, EC 1.8.1.4). Catalysed by dihydrolipoyl dehydrogenase: UYA_05215, UYA_13155.
